Path2Models BMID000000140795: Sulfur metabolism
Organism: Pseudomonas mendocina (strain ymp)
14 reactions and 21 genes.
The model assigns no subsystems; reactions are grouped by the KEGG pathway of their KEGG reaction, so a group may be only a fragment of its pathway. Arrows are two-way because the pipeline did not curate directions.

- acetate + L-cysteine zwitterion <-> O-acetyl-L-serine zwitterion + hydrogen sulfide in the intracellular. O3-acetyl-L-serine:hydrogen-sulfide 2-amino-2-carboxyethyltransferase (EC 2.5.1.47, 2.5.1.49, 2.5.1.65, 4.2.99.8), encoded by Pmen_1733 or Pmen_1790 or MetaCyc_GHR6_1756_MONOMER or MetaCyc_GHR6_1814_MONOMER.
- CoA + O-acetyl-L-serine zwitterion <-> acetyl-CoA(4-) + L-serine in the intracellular. acetyl-CoA:L-serine O-acetyltransferase (EC 2.3.1.30), encoded by Pmen_3513 or MetaCyc_GHR6_3573_MONOMER.
- O-succinyl-L-homoserinate(1-) + hydrogen sulfide <-> homocysteine zwitterion + succinate(2-) in the intracellular. O4-succinyl-L-homoserine:hydrogen sulfide S-(3-amino-3-carboxypropyl)transferase (EC 2.5.1.-, 2.5.1.48, 4.2.99.9), encoded by Pmen_2710.
- 3 H2O + 3 NADP(+) + hydrogen sulfide <-> 3 H(+) + 3 NADPH + HSO(3)(-) in the intracellular. hydrogen-sulfide:NADP+ oxidoreductase (EC 1.8.1.2, 1.8.2.2), encoded by Pmen_0793 or Pmen_2147 or MetaCyc_GHR6_2187_MONOMER.
- H(+) + thioredoxin disulfide + adenosine 3',5'-bisphosphate + HSO(3)(-) <-> thioredoxin + 3'-phosphoadenosine-5'-phosphosulfate in the intracellular. adenosine 3',5'-bisphosphate,sulfite:oxidized-thioredoxin oxidoreductase (3'-phosphoadenosine-5'-phosphosulfate -forming) (EC 1.8.4.8), encoded by Pmen_2545 or MetaCyc_GHR6_2589_MONOMER.
- H(+) + 3'-phosphoadenosine-5'-phosphosulfate + ADP <-> adenosine 5'-phosphosulfate + ATP in the intracellular. ATP:adenylylsulfate 3'-phosphotransferase (EC 2.7.1.25), encoded by Pmen_0891 or Pmen_1862 or Pmen_0394 or MetaCyc_GHR6_895_MONOMER or MetaCyc_GHR6_1886_MONOMER.
- H(+) + ATP + sulfate <-> diphosphate(3-) + adenosine 5'-phosphosulfate in the intracellular. ATP:sulfate adenylyltransferase (EC 2.7.7.4), encoded by Pmen_0890 or Pmen_0891 or MetaCyc_GHR6_894_MONOMER.
- H2O + 3'-phosphoadenosine-5'-phosphosulfate <-> adenosine 5'-phosphosulfate + phosphate in the intracellular. 3'-Phospho-5'-adenylyl sulfate 3'-phosphohydrolase (EC 3.1.3.7), encoded by Pmen_0394 or Pmen_0891 or Pmen_1862.
- H(+) + sulfate + ADP <-> adenosine 5'-phosphosulfate + phosphate in the intracellular. ADP:sulfate adenylyltransferase (EC 2.7.7.5), encoded by Pmen_0890 or Pmen_0891.
- H2O + adenosine 5'-phosphosulfate <-> 2 H(+) + AMP + sulfate in the intracellular. Adenylylsulfate sulfohydrolase (EC 3.6.2.1), encoded by Pmen_0890 or Pmen_0891.
- 8 H(+) + 3 reduced ferredoxin + HSO(3)(-) <-> 3 oxidized ferredoxin + 3 H2O + hydrogen sulfide in the intracellular. Hydrogen-sulfide:ferredoxin oxidoreductase (EC 1.8.7.1), encoded by Pmen_0793 or Pmen_2147 or MetaCyc_GHR6_2187_MONOMER.
- 3 H2O + hydrogen sulfide + an oxidized electron acceptor <-> 6 H(+) + AH2 + HSO(3)(-) in the intracellular. hydrogen-sulfide:acceptor oxidoreductase (EC 1.8.99.1), encoded by Pmen_0793 or Pmen_2147.
- H(+) + hydrogen cyanide + trioxidosulfanidosulfate(1-) <-> H(+) + isothiocyanic acid + HSO(3)(-) in the intracellular. thiosulfate:cyanide sulfurtranserase (EC 2.8.1.1), encoded by MetaCyc_GHR6_4088_MONOMER.
- 2 H(+) + H2O + aldehyde + flavin mononucleotide + HSO(3)(-) <-> FMNH2 + dioxygen + an alkanesulfonate in the intracellular. alkanesulfonate, reduced-FMN:oxygen oxidoreductase (EC 1.14.14.5), encoded by MetaCyc_GHR6_4397_MONOMER.

Genes: Pmen_0890, Pmen_0891, MetaCyc_GHR6_894_MONOMER, Pmen_1862, Pmen_0394, MetaCyc_GHR6_895_MONOMER, MetaCyc_GHR6_1886_MONOMER, Pmen_2710, Pmen_1733, Pmen_1790, MetaCyc_GHR6_1756_MONOMER, MetaCyc_GHR6_1814_MONOMER, Pmen_3513, MetaCyc_GHR6_3573_MONOMER, Pmen_2545, MetaCyc_GHR6_2589_MONOMER, Pmen_0793, Pmen_2147, MetaCyc_GHR6_2187_MONOMER, MetaCyc_GHR6_4088_MONOMER, MetaCyc_GHR6_4397_MONOMER